469616.30 (emmamglass/PATHGENN): Benzoate degradation
Organism: Fusobacterium mortiferum ATCC 9817
3 reactions and 5 genes.
The model file names no subsystems; reactions are grouped by the subsystem or pathway that their identifiers have in BiGG, VMH, KEGG or MetaCyc, so a group may be only a fragment of its pathway.
The model names genes by KEGG entries, such as rsc:RCFBP_11121. These are probably homologs, not this organism's own genes.

reaction | equation | compartment | EC | gene rule | PMID
rxn02483_c: 4-Carboxymuconolactone carboxy-lyase | 4-Carboxymuconolactone + H+ → 3-oxoadipate-enol-lactone + CO2 | cytosol | 4.1.1.44 | rsc:RCFBP_11121 or fmo:C4N19_05575 or byl:A4V09_10745 | -
rxn02144_c: 4-Carboxymethylbut-3-en-4-olide enol-lactonohydrolase | 3-oxoadipate-enol-lactone + H2O ⇌ 3-Oxoadipate + H+ | cytosol | 3.1.1.24 | mett:CIT01_04380 | -
rxn34632_c: (S)-3-Hydroxybutanoyl-CoA:NADP+ oxidoreductase | NADPH + H+ + Acetoacetyl-CoA ⇌ NADP + (S)-3-Hydroxybutyryl-CoA | cytosol | 1.1.1.157 | fmo:C4N19_07620 | -

Genes: rsc:RCFBP_11121, fmo:C4N19_05575, byl:A4V09_10745, fmo:C4N19_07620, mett:CIT01_04380